# D-Amino acid metabolism - Amycolatopsis sp. DSM 110486
KEGG pathway amyd00470
Organism: Amycolatopsis sp. DSM 110486 (Prokaryotes > Bacteria > Actinomycetota > Amycolatopsis)
Projected from a reference pathway through KEGG orthologs, so not all of it need apply to this organism.
Only part of this genome's gene assignments is listed here.
Class: Metabolism > Metabolism of other amino acids

[Reactions]
D-Arginine => D-Ornithine. D-Arginine + H2O <=> D-Ornithine + Urea (R02458, EC 3.5.3.10). Catalysed by guanidinobutyrase / D-arginase: speB (K1T34_31310).
L-Alanine <=> D-Alanine (R00401, EC 5.1.1.1). Catalysed by alanine racemase: alr (K1T34_22215).
D-Glutamine => D-Glutamate. D-Glutamine + H2O <=> D-Glutamate + Ammonia (R01579, EC 3.5.1.2). Catalysed by phosphoribosylformylglycinamidine synthase subunit PurQ / glutaminase: purQ (K1T34_16230).
D-Glutamate => UDP-N-acetylmuramoyl-L-alanyl-D-glutamate. ATP + UDP-N-acetylmuramoyl-L-alanine + D-Glutamate <=> ADP + Orthophosphate + UDP-N-acetylmuramoyl-L-alanyl-D-glutamate (R02783, EC 6.3.2.9). Catalysed by UDP-N-acetylmuramoylalanine--D-glutamate ligase: murD (K1T34_52675).
L-Glutamate <=> D-Glutamate (R00260, EC 5.1.1.3). Catalysed by glutamate racemase: murI (K1T34_08620).
D-Proline => 5-Aminopentanoate. 5-Aminopentanoate <=> D-Proline (R02825, EC 1.21.4.1). Catalysed by D-proline reductase (dithiol) PrdB: K1T34_37315.
LL-2,6-Diaminoheptanedioate <=> meso-2,6-Diaminoheptanedioate (R02735, EC 5.1.1.7). Catalysed by diaminopimelate epimerase: dapF (K1T34_29930).
